bin58.mdl (vicru93/Community-scale-metabolic-modelling-in-AD): Riboflavin metabolism
Organism: an organism or community that the file does not name
4 reactions.
The model file names no subsystems; reactions are grouped by the subsystem or pathway that their identifiers have in BiGG, VMH, KEGG or MetaCyc, so a group may be only a fragment of its pathway.

- 3 H2O + GTP => 2,5-Diamino-6-(5'-phosphoribosylamino)-4-pyrimidineone + PPi + Formate + 3 H+ in the cytosol. GTP 7,8-8,9-dihydrolase (diphosphate-forming) (EC 3.5.4.25), no gene assigned.
- NADH + H+ + 2,5-Diamino-6-(5'-phosphoribosylamino)-4-pyrimidineone => 2,5-diamino-6-ribitylamino-4(3H)-pyrimidinone 5'-phosphate + NAD in the cytosol. 2,5-diamino-6-(5-phospho-D-ribitylamino)pyrimidin-4(3H)-one:NAD+ 1'-oxidoreductase (EC 1.1.1.302), no gene assigned.
- H2O + H+ + 2,5-diamino-6-ribitylamino-4(3H)-pyrimidinone 5'-phosphate => NH3 + 5-Amino-6--5-phosphoribitylaminouracil in the cytosol. 2,5-diamino-6-ribitylamino-4(3H)-pyrimidinone 5'-phosphate deaminase (EC 3.5.4.-), no gene assigned.
- 5-Amino-6--5-phosphoribitylaminouracil + H2O => 4--1-D-Ribitylamino-5-aminouracil + Phosphate in the cytosol. pyrimidine phosphatase (EC 3.1.3.-, 3.1.3.104), no gene assigned.